Exchange in an organism or community that the file does not name
Subsystem of iCZ946 (ecunha1996/model_analysis), a genome-scale metabolic model of an organism or community that the file does not name. It holds 52 reactions.

Boundary reactions, extracellular, both ways: H+; H2O; O2; CO2; btn; thm; ncam.

Boundary reactions, extracellular, enters the system: Phosphate; Nitrate; Sulfate; Fe2+; Fe3+; Magnesium; Sodium; photon (380 to 750 nm, visible spectrum).

Boundary reactions, extracellular, closed by default: Ammonium; Bicarbonate; D-Ribose; Nitrite; L-Histidine; Urea; acetamide; Guanine; Adenine; Allantoate; Allantoin; Hypoxanthine; L-Ornithine; L-Glutamine; Urate; L-Leucine; L-Arginine; HSO3; Sulfur; Selenite; Succinate; D-Lactate; 6-Mercaptopurine; Thioguanine; Tegafur; 5-Fluorouracil; Citalopram; Lidocaine; met-L; trp-L; gly.

Boundary reactions, extracellular, leaves the system: Acetate; Ethanol; Formate; H2; Glycolate; glc-A.